A KEGG organism pathway
Organism: Stenotrophomonas sp. Pemsol (Prokaryotes > Bacteria > other Gammaproteobacteria > Stenotrophomonas)
Genes are placed on KEGG's reference pathway by orthology. The organism may not use every step.
Only part of this genome's gene assignments is listed here.

Reaction sequence 1 (genes listed for only part of it)
(1) D-Erythrose 4-phosphate <=> 4-Phospho-D-erythronate. Reaction R01825.
(2) 4-Phospho-D-erythronate <=> 2-Oxo-3-hydroxy-4-phosphobutanoate. Reaction R04210.
(3) 2-Oxo-3-hydroxy-4-phosphobutanoate <=> O-Phospho-4-hydroxy-L-threonine. O-Phospho-4-hydroxy-L-threonine + 2-Oxoglutarate <=> 2-Oxo-3-hydroxy-4-phosphobutanoate + L-Glutamate (R05085, EC 2.6.1.52). Catalysed by phosphoserine aminotransferase: PEM_10720.
(4) O-Phospho-4-hydroxy-L-threonine => 2-Amino-3-oxo-4-phosphonooxybutyrate. O-Phospho-4-hydroxy-L-threonine + NAD+ <=> 2-Amino-3-oxo-4-phosphonooxybutyrate + NADH + H+ (R05681, EC 1.1.1.262). Catalysed by 4-hydroxythreonine-4-phosphate dehydrogenase: pdxA (PEM_01905).
(5) 2-Amino-3-oxo-4-phosphonooxybutyrate => 3-Amino-2-oxopropyl phosphate. 2-Amino-3-oxo-4-phosphonooxybutyrate <=> 3-Amino-2-oxopropyl phosphate + CO2 (R07406, EC 1.1.1.262). Catalysed by 4-hydroxythreonine-4-phosphate dehydrogenase: pdxA.
(6) 3-Amino-2-oxopropyl phosphate => Pyridoxine phosphate. 3-Amino-2-oxopropyl phosphate + 1-Deoxy-D-xylulose 5-phosphate <=> Pyridoxine phosphate + Orthophosphate + 2 H2O (R05838, EC 2.6.99.2). Catalysed by pyridoxine 5-phosphate synthase: PEM_18460.
(7) Pyridoxine phosphate => Pyridoxal phosphate. Pyridoxine phosphate + Oxygen <=> Hydrogen peroxide + Pyridoxal phosphate (R00278, EC 1.4.3.5). Catalysed by pyridoxamine 5'-phosphate oxidase: pdxH (PEM_12600).

Further reactions
* O-Phospho-4-hydroxy-L-threonine => 4-Hydroxy-L-threonine. O-Phospho-4-hydroxy-L-threonine + H2O <=> 4-Hydroxy-L-threonine + Orthophosphate (R05086, EC 4.2.3.1). Catalysed by threonine synthase: PEM_07215.
* Pyridoxal => Pyridoxal phosphate. ATP + Pyridoxal <=> ADP + Pyridoxal phosphate (R00174, EC 2.7.1.35). Catalysed by pyridoxine kinase: PEM_06550.
* Pyridoxine <=> Pyridoxal. Pyridoxine + Oxygen <=> Pyridoxal + Hydrogen peroxide (R01711, EC 1.4.3.5). Catalysed by pyridoxamine 5'-phosphate oxidase: pdxH.
* Pyridoxine => Pyridoxine phosphate. ATP + Pyridoxine <=> ADP + Pyridoxine phosphate (R01909, EC 2.7.1.35). Catalysed by pyridoxine kinase: PEM_06550.
* Pyridoxamine phosphate => Pyridoxal phosphate. Pyridoxamine phosphate + H2O + Oxygen <=> Pyridoxal phosphate + Ammonia + Hydrogen peroxide (R00277, EC 1.4.3.5). Catalysed by pyridoxamine 5'-phosphate oxidase: pdxH.
* Pyridoxamine <=> Pyridoxal. Pyridoxamine + H2O + Oxygen <=> Pyridoxal + Ammonia + Hydrogen peroxide (R01710, EC 1.4.3.5). Catalysed by pyridoxamine 5'-phosphate oxidase: pdxH.
* Pyridoxamine => Pyridoxamine phosphate. ATP + Pyridoxamine <=> ADP + Pyridoxamine phosphate (R02493, EC 2.7.1.35). Catalysed by pyridoxine kinase: PEM_06550.

The pathway described above: Vitamin B6 metabolism - Stenotrophomonas sp. Pemsol
KEGG pathway steo00750
Class: Metabolism > Metabolism of cofactors and vitamins
